Tryptophan metabolism in Vesicomyosocius okutanii subsp. Calyptogena okutanii (strain HA)
Subsystem of Path2Models BMID000000141810, a genome-scale metabolic model of Vesicomyosocius okutanii subsp. Calyptogena okutanii (strain HA). It holds 1 reaction.
The model assigns no subsystems; reactions are grouped by the KEGG pathway of their KEGG reaction, so a group may be only a fragment of its pathway. Arrows are two-way because the pipeline did not curate directions.

- H2O + quinolinate(2-) ⇌ cis,cis-2-amino-3-(3-oxoprop-1-enyl)but-2-enedioate in the intracellular. R04293, no gene assigned.